Organism: Saccharomyces cerevisiae S288C
Source: YMDB

Proteins
Probable 1-acyl-sn-glycerol-3-phosphate acyltransferase (SLC1, YDL052C, P33333); Glycerol-3-phosphate O-acyltransferase 1 (GPT1, YBL011W, P32784); Glycerol-3-phosphate O-acyltransferase 2 (GPT2, YKR067W, P36148); Lysophospholipid acyltransferase (ALE1, YOR175C, Q08548); CDP-diacylglycerol--glycerol-3-phosphate 3-phosphatidyltransferase (PGS1, YCL004W, P25578); Phosphatidate cytidylyltransferase (CDS1, YBR029C, P38221); Cardiolipin synthase (CRD1, YDL142C, Q07560); Lipase 5 (TGL5, YOR081C, Q12043); Lipase 4 (TGL4, YKR089C, P36165); Phosphatidylglycerophosphatase GEP4, mitochondrial (GEP4, YHR100C, P38812); Taz1p (N1NWI7); Cld1p (N1P9W4); Mitochondrial distribution and morphology protein 35 (MDM35, YKL053C-A, O60200); Mitochondrial distribution and morphology protein 10 (MDM10, YAL010C, P18409); Maintenance of mitochondrial morphology protein 1 (MMM1, YLL006W, P41800); Mitochondrial distribution and morphology protein 34 (MDM34, YGL219C, P53083); Phosphatidate cytidylyltransferase, mitochondrial (TAM41, YGR046W, P53230); Protein UPS1, mitochondrial (UPS1, YLR193C, Q05776); Lysophosphatidic acid:oleoyl-CoA acyltransferase 1 (LOA1, YPR139C, Q06508); Mitochondrial distribution and morphology protein 12 (MDM12, YOL009C, Q92328)

Metabolites
Coenzyme A; Glycerol 3-phosphate; Pyrophosphate; LPA(16:0/0:0); Cytidine triphosphate; Palmityl-CoA; Dihydroxyacetone phosphate; Cytidine monophosphate; NADPH; NADP; hexadec-2-enoyl-CoA; palmitoyl-CoA; hydron; water; phosphate; PA(16:0/16:1(9Z)); CL(14:1(9Z)/14:1(9Z)/16:1(9Z)/26:1(9Z)); 1-MLCL(0:0/16:0/16:0/16:0); 2-MLCL(16:0/16:0/16:0/0:0); CDP-DG(14:1(9Z)/14:1(9Z)); CDP-DG(16:1(9Z)/26:1(9Z)); PA(14:1(9Z)/14:1(9Z)); PGP(16:0/16:0); PG(16:0/16:0); Glycerone phosphate

Reactions of these enzymes among the pathway's metabolites
1. PA(14:1(9Z)/14:1(9Z)) + Hydrogen Ion + Cytidine triphosphate => Pyrophosphate + CDP-DG(14:1(9Z)/14:1(9Z)); enzyme: Phosphatidate cytidylyltransferase (CDS1), Phosphatidate cytidylyltransferase, mitochondrial (TAM41)
2. CDP-DG(14:1(9Z)/14:1(9Z)) + Glycerol 3-phosphate => PGP(16:0/16:0) + Hydrogen Ion + Cytidine monophosphate; enzyme: CDP-diacylglycerol--glycerol-3-phosphate 3-phosphatidyltransferase (PGS1)
3. PGP(16:0/16:0) + water => phosphate + PG(16:0/16:0); enzyme: Phosphatidylglycerophosphatase GEP4, mitochondrial (GEP4)
4. PG(16:0/16:0) + CDP-DG(16:1(9Z)/26:1(9Z)) => Cytidine monophosphate + Hydrogen Ion + CL(14:1(9Z)/14:1(9Z)/16:1(9Z)/26:1(9Z)); enzyme: Cardiolipin synthase (CRD1)
5. CL(14:1(9Z)/14:1(9Z)/16:1(9Z)/26:1(9Z)) => 1-MLCL(0:0/16:0/16:0/16:0); enzyme: Cld1p (N1P9W4)
6. 2-MLCL(16:0/16:0/16:0/0:0) => CL(14:1(9Z)/14:1(9Z)/16:1(9Z)/26:1(9Z)); enzyme: Taz1p (N1NWI7)

Pathway: Cardiolipin Biosynthesis CL(14:1(9Z)/14:1(9Z)/16:1(9Z)/26:1(9Z)) (PW010641)